One subsystem of Bordetella_pertussis_Tohama_I_SEED_model (yw595/SEED), a genome-scale metabolic model of Bordetella pertussis Tohama I: 3 reactions and 6 genes.

reaction | equation | compartment | EC | gene rule | PMID
2-(alpha-Hydroxyethyl)thiamine diphosphate:lipoamide | Lipoamide + 2-Hydroxyethyl-ThPP <=> TPP + S-Acetyldihydrolipoamide | cytosol | 1.2.4.1 | (peg.865) or (peg.978) | -
acetyl-CoA:enzyme N6-(dihydrolipoyl)lysine S-acetyltransferase | Acetyl-CoA + Dihydrolipoamide <=> CoA + S-Acetyldihydrolipoamide | cytosol | 2.3.1.12 | peg.866 | -
Acetaldehyde:NAD+ oxidoreductase | H2O + NAD + Acetaldehyde => NADH + Acetate + 2 H+ | cytosol | 1.2.1.5 | (peg.1883) or (peg.2015) or (peg.3612) | -

Genes: peg.865, peg.978, peg.866, peg.1883, peg.2015, peg.3612

Subsystem: Pyruvate metabolism II: acetyl-CoA, acetogenesis from pyruvate